AGORA2 Streptococcus agalactiae GB00279: Folate metabolism
Organism: Streptococcus agalactiae GB00279
29 reactions and 28 genes.

1. 4-amino-4-deoxychorismate synthase (ADCS), EC 2.6.1.85
   chorismate + L-glutamine → 4-amino-4-deoxychorismate + L-glutamate  (cytosol)
   Genes: 1154914.3.1672_21.peg or 1154914.3.308_22.peg

2. 4-aminobenzoate synthase (ADCL), EC 4.1.3.38
   4-amino-4-deoxychorismate → 4-Aminobenzoate + H+ + Pyruvate  (cytosol)
   Genes: 1154914.3.308_22.peg

3. dihydropteroate synthase (DHPS), EC 2.5.1.15
   2-Amino-4-hydroxy-6-hydroxymethyl-7,8-dihydropteridine + 4-Aminobenzoate → Dihydropteroate + H2O  (cytosol)
   Genes: (folP [WP_000690157.1] or SAG0323_RS117480) or aroA [WP_000772014.1]

4. dihydrofolate synthase (DHFS), EC 6.3.2.12
   ATP + Dihydropteroate + L-glutamate → ADP + 7,8-Dihydrofolate + H+ + phosphate  (cytosol)
   Genes: 1154914.3.833_11_19.peg

5. dihydrofolate reductase (DHFOR2), EC 1.5.1.3
   7,8-Dihydrofolate + NADP+ ⇌ Folate + NADPH  (cytosol)
   Genes: SAG0323_RS114265 or WP_000358401.1 or QOR44_RS06445 [WP_000166043.1]

6. Dihydrofolate Reductase (DHFR), EC 1.5.1.3
   7,8-Dihydrofolate + H+ + NADPH ⇌ NADP+ + 5,6,7,8-Tetrahydrofolate  (cytosol)
   Genes: 1154914.3.1493_12.peg

7. 5-Formyltetrahydrofolate:L-glutamate N-formiminotransferase (5MTHFGLUNFT)
   5-formyltetrahydrofolate(2-) + L-glutamate ⇌ H+ + N-Formyl-L-glutamate + 5,6,7,8-Tetrahydrofolate  (cytosol)
   Genes: fmt [WP_000163893.1] or SAG0323_RS115955

8. TetrahydrofolateL-glutamate gamma-ligase (ADP-forming) (FPGS_tm), EC 6.3.2.17
   ATP + L-glutamate + 5,6,7,8-Tetrahydrofolate → ADP + H+ + phosphate + Tetrahydrofolyl-[Glu](2)  (cytosol)
   Genes: 1154914.3.833_11_19.peg

9. Formate-Tetrahydrofolate Ligase (FTHFL), EC 6.3.2.17
   ATP + Formate + 5,6,7,8-Tetrahydrofolate → 10-Formyltetrahydrofolate + ADP + phosphate  (cytosol)
   Genes: WP_000845314.1 or SAG0323_RS117765

10. Folylpolyglutamate Synthetase (10Fthf) (FPGS7), EC 6.3.2.17
   10-Formyltetrahydrofolate + ATP + 4 L-glutamate → 10-formyltetrahydrofolate-[Glu](5) + ADP + 3 H2O + H+ + phosphate  (cytosol)
   Genes: (WP_000222112.1 or SAG0323_RS117470) and SAG0323_RS117470

11. Methenyltetrahydrofolate Cyclohydrolase (MTHFC), EC 3.5.4.9
   H2O + 5,10-Methenyltetrahydrofolate ⇌ 10-Formyltetrahydrofolate + H+  (cytosol)
   Genes: (WP_000845314.1 or SAG0323_RS117765) or (SAG0323_RS113295 and SAG0323_RS113295)

12. Glutamate formiminotransferase (EC 2.1.2.5) @ Glutamate formyltransferase (GLUFORT)
   5-Formiminotetrahydrofolate + L-glutamate ⇌ N-Formimidoyl-L-glutamate + H+ + 5,6,7,8-Tetrahydrofolate  (cytosol)
   Genes: fmt [WP_000163893.1] or SAG0323_RS115955

13. Glycine Cleavage System (GLYCL), EC 2.1.2.10
   Glycine + NAD+ + 5,6,7,8-Tetrahydrofolate → CO2 + 5,10-Methylenetetrahydrofolate + NADH + Ammonium  (cytosol)
   Genes: SAG0323_RS117225 or WP_000685109.1

14. methylenetetrahydrofolate reductase NADPH2 (METFR), EC 1.5.1.20
   5-Methyltetrahydrofolate + NADP+ ⇌ 2 H+ + 5,10-Methylenetetrahydrofolate + NADPH  (cytosol)
   Genes: SAG0323_RS120580

15. Methylenetetrahydrofolate Dehydrogenase (NADP) (MTHFD), EC 1.5.1.5
   5,10-Methylenetetrahydrofolate + NADP+ ⇌ 5,10-Methenyltetrahydrofolate + NADPH  (cytosol)
   Genes: SAG0323_RS113295 and SAG0323_RS113295

16. aminomethyltransferase (FOMETR)
   5-formyltetrahydrofolate(2-) + H+ ⇌ H2O + 5,10-Methenyltetrahydrofolate  (cytosol)
   Genes: WP_000685109.1 or SAG0323_RS117225

17. rxn03005 (THFHL)
   N2-Formyl-N1-(5-phospho-D-ribosyl)glycinamide + 2 H+ + 5,6,7,8-Tetrahydrofolate ⇌ N1-(5-Phospho-D-ribosyl)glycinamide + H2O + 5,10-Methenyltetrahydrofolate  (cytosol)
   Genes: WP_000685109.1 or SAG0323_RS117225

18. dihydropteroate synthase (FOLD3), EC 2.5.1.15
   2-Amino-4-hydroxy-6-hydroxymethyl-7,8-dihydropteridine diphosphate + 4-Aminobenzoate → Dihydropteroate + Diphosphate  (cytosol)
   Genes: 1154914.3.831.peg

19. alkaline phosphatase (Dihydroneopterin) (AKP1), EC 3.1.3.1
   7,8-dihydroneopterin 3-triphosphate(4-) + 3 H2O → Dihydroneopterin + 2 H+ + 3 phosphate  (cytosol)
   Genes: QOR44_RS06790 [WP_000721261.1]

20. dihydroneopterin aldolase (DHNPA), EC 4.1.2.25
   Dihydroneopterin → 2-Amino-4-hydroxy-6-hydroxymethyl-7,8-dihydropteridine + glycolaldehyde  (cytosol)
   Genes: 1154914.3.830_7.peg

21. 2-amino-4-hydroxy-6-hydroxymethyldihydropteridine diphosphokinase (HPPK), EC 2.7.6.3
   2-Amino-4-hydroxy-6-hydroxymethyl-7,8-dihydropteridine + ATP → 2-Amino-4-hydroxy-6-hydroxymethyl-7,8-dihydropteridine diphosphate + AMP + H+  (cytosol)
   Genes: 1154914.3.829.peg

22. Meso-diaminopimelate D-dehydrogenase (DAPMDH), EC 1.4.1.16
   meso-2,6-Diaminoheptanedioate + H2O + NADP+ ⇌ H+ + L-2-Amino-6-oxopimelate + NADPH + Ammonium  (cytosol)
   Genes: WP_000200435.1

23. Dihydroneopterin triphosphate pyrophosphatase (DNTPPA), EC 3.6.1.-
   7,8-dihydroneopterin 3-triphosphate(4-) + H2O → Dihydroneopterin monophosphate + H+ + Diphosphate  (cytosol)

24. Dihydroneopterin monophosphate dephosphorylase (DNMPPA), EC 3.6.1.-
   Dihydroneopterin monophosphate + H2O → Dihydroneopterin + phosphate  (cytosol)

25. 5-Formethyltetrahydrofolate Cyclo-Ligase (FTHFCL), EC 6.3.3.2
   5-formyltetrahydrofolate(2-) + ATP → ADP + 5,10-Methenyltetrahydrofolate + phosphate  (cytosol)
   Genes: QOR44_RS02240 [WP_000412414.1] or SAG0323_RS121085

26. GTP 7, 8-8, 9-Dihydrolase (r0120), EC 3.5.4.16
   GTP + H2O → Formamidopyrimidine nucleoside triphosphate  (cytosol)
   Genes: SAG0323_RS117475

27. Formamidopyrimidine Nucleoside Triphosphate 7, 8-8, 9-Dihydrolase (r0775), EC 3.5.4.16
   Formamidopyrimidine nucleoside triphosphate + H2O → 2,5-Diaminopyrimidine nucleoside triphosphate + Formate + H+  (cytosol)
   Genes: SAG0323_RS117475

28. GTP 7, 8-8, 9-Dihydrolase (r0777), EC 3.5.4.16
   2,5-Diaminopyrimidine nucleoside triphosphate → 2,5-Diamino-6-(5-triphosphoryl-3,4-trihydroxy-2-oxopentyl)- amino-4-oxopyrimidine  (cytosol)
   Genes: SAG0323_RS117475

29. 2-Amino-4-Hydroxy-6- (Erythro-1, 2, 3-Trihydroxypropyl) Dihydropteridine Triphosphate 7, 8-8, 9-Dihydrolase (r0708), EC 3.5.4.16
   7,8-dihydroneopterin 3-triphosphate(4-) + H2O → 2,5-Diamino-6-(5-triphosphoryl-3,4-trihydroxy-2-oxopentyl)- amino-4-oxopyrimidine  (cytosol)
   Genes: SAG0323_RS117475

Genes: fmt, SAG0323_RS115955, 1154914.3.308_22.peg, 1154914.3.1672_21.peg, QOR44_RS06790, WP_000200435.1, SAG0323_RS114265, WP_000358401.1, QOR44_RS06445, 1154914.3.1493_12.peg, 1154914.3.833_11_19.peg, 1154914.3.830_7.peg, folP, SAG0323_RS117480, aroA, 1154914.3.831.peg, WP_000685109.1, SAG0323_RS117225, WP_000222112.1, SAG0323_RS117470, QOR44_RS02240, SAG0323_RS121085, WP_000845314.1, SAG0323_RS117765, 1154914.3.829.peg, SAG0323_RS120580, SAG0323_RS113295, SAG0323_RS117475